Alanine, aspartate and glutamate metabolism in an organism or community that the file does not name
Subsystem of Pseudomonas_SEED_model (gregmedlock/psy_recon), a genome-scale metabolic model of an organism or community that the file does not name. It holds 17 reactions and 40 genes.
The model file names no subsystems; reactions are grouped by the subsystem or pathway that their identifiers have in BiGG, VMH, KEGG or MetaCyc, so a group may be only a fragment of its pathway.

1. N-Acetyl-L-aspartate amidohydrolase, EC 3.5.1.15
   H2O + N-Acetyl-L-aspartate ⇌ Acetate + L-Aspartate  (cytosol_0)
   Genes: PSPTO_3295

2. L-Aspartic acid:oxygen oxidoreductase (deaminating), EC 1.4.3.16, 1.4.3.2
   H2O + O2 + L-Aspartate → NH3 + H2O2 + Oxaloacetate  (cytosol_0)
   Genes: PSPTO_4225

3. L-Aspartate:2-oxoglutarate aminotransferase, EC 2.6.1.1
   2-Oxoglutarate + L-Aspartate ⇌ L-Glutamate + Oxaloacetate  (cytosol_0)
   Genes: PSPTO_2925 or PSPTO_5504

4. L glutamine D fructose 6 phosphate isomerase deaminating, EC 2.6.1.16
   L-Glutamine + D-fructose-6-phosphate ⇌ L-Glutamate + D-Glucosamine phosphate  (cytosol_0)
   Genes: PSPTO_1779

5. S 1 pyrroline 5 carboxylate NAD plus oxidoreductase, EC 1.5.1.12
   2 H2O + NAD + 1-Pyrroline-5-carboxylate ⇌ NADH + L-Glutamate + H+  (cytosol_0)
   Genes: PSPTO_5017

6. L-Glutamate:NAD+ oxidoreductase (deaminating), EC 1.4.1.2, 1.4.1.3, 1.4.1.4
   H2O + NAD + L-Glutamate ⇌ NADH + NH3 + 2-Oxoglutarate + H+  (cytosol_0)
   Genes: PSPTO_3757

7. 4-Aminobutanoate:2-oxoglutarate aminotransferase, EC 2.6.1.19
   2-Oxoglutarate + GABA ⇌ L-Glutamate + 4-Oxobutanoate  (cytosol_0)
   Genes: PSPTO_1890 or PSPTO_0301 or PSPTO_0259

8. L-Glutamate:ammonia ligase (ADP-forming), EC 6.3.1.2
   ATP + NH3 + L-Glutamate → ADP + Phosphate + L-Glutamine + H+  (cytosol_0)
   Genes: PSPTO_0359

9. L-aspartate:L-glutamine amido-ligase (AMP-forming), EC 6.3.5.4
   H2O + ATP + L-Aspartate + L-Glutamine → PPi + AMP + L-Glutamate + 2 H+ + L-Asparagine  (cytosol_0)
   Genes: PSPTO_1633

10. L-Glutamate:NADP+ oxidoreductase (transaminating), EC 1.4.1.13
   NADP + 2 L-Glutamate ⇌ NADPH + 2-Oxoglutarate + L-Glutamine + H+  (cytosol_0)
   Genes: PSPTO_5121 and (PSPTO_3415 or PSPTO_0687 or PSPTO_2095 or PSPTO_4359 or PSPTO_3479 or PSPTO_2253 or PSPTO_0710 or PSPTO_2585 or PSPTO_3038 or PSPTO_5644 or PSPTO_4835 or PSPTO_5114 or PSPTO_2361 or PSPTO_2226 or PSPTO_5123 or PSPTO_2274 or PSPTO_1721 or PSPTO_2693 or PSPTO_1176 or PSPTO_0333)

11. L-Glutamine amidohydrolase, EC 3.5.1.2, 3.5.1.38, 6.3.5.4
   H2O + L-Glutamine → NH3 + L-Glutamate  (cytosol_0)
   Genes: PSPTO_2488

12. Succinate-semialdehyde:NADP+ oxidoreductase, EC 1.2.1.16, 1.2.1.79
   H2O + NADP + 4-Oxobutanoate → NADPH + Succinate + 2 H+  (cytosol_0)
   Genes: PSPTO_2660

13. Succinate-semialdehyde:NAD+ oxidoreductase, EC 1.2.1.16, 1.2.1.24
   H2O + NAD + 4-Oxobutanoate → NADH + Succinate + 2 H+  (cytosol_0)
   Genes: PSPTO_2660

14. L-Citrulline:L-aspartate ligase (AMP-forming), EC 6.3.4.5
   ATP + L-Aspartate + Citrulline ⇌ PPi + AMP + 2 H+ + L-Argininosuccinate  (cytosol_0)
   Genes: PSPTO_4155

15. 2 Nomega L argininosuccinate arginine lyase fumarate forming, EC 4.3.2.1
   L-Argininosuccinate ⇌ L-Arginine + Fumarate  (cytosol_0)
   Genes: PSPTO_0200 or PSPTO_0125

16. L-Aspartate ammonia-lyase, EC 3.5.1.38, 4.3.1.1
   L-Aspartate ⇌ NH3 + Fumarate  (cytosol_0)
   Genes: PSPTO_5499

17. Carbon dioxide ammonia ligase ADP forming carbamate phosphorylating, EC 6.3.4.16, 6.3.4.16-
   H2O + 2 ATP + CO2 + NH3 ⇌ 2 ADP + Phosphate + 3 H+ + Carbamoylphosphate  (cytosol_0)
   Genes: PSPTO_1552